1432_or_mb1_mdr_rdr_dp_mb2_lib_bz_fix (JorgeAEP/JorgeEspejel_MasterThesis): TCA cycle
Organism: an organism or community that the file does not name
4 reactions and 7 genes.
The model file names no subsystems; reactions are grouped by the subsystem or pathway that their identifiers have in BiGG, VMH, KEGG or MetaCyc, so a group may be only a fragment of its pathway.

- 2-Oxoglutarate + CoA + 2 Oxidized ferredoxin => Succinyl-CoA + CO2 + H+ + 2 Reduced ferredoxin in the cytosol. 2-oxoglutarate synthase (rev) (EC 1.2.7.3), encoded by KOCFGI_05155.
- ATP + Bicarbonate + Pyruvate => ADP + H+ + Oxaloacetate + Phosphate in the cytosol. Pyruvate carboxylase (EC 6.4.1.1), encoded by KOCFGI_03095.
- Dihydrolipoamide + NAD+ => H+ + Lipoamide + NADH in the cytosol. Pyruvate dehydrogenase (dihydrolipoamide dehydrogenase) reversible (EC 1.8.1.4), encoded by KOCFGI_01208 or KOCFGI_02551 or KOCFGI_02947 or KOCFGI_05234.
- 2-Oxoglutarate + H+ + Lipoamide <=> CO2 + S Succinyldihydrolipoamide in the cytosol. Oxoglutarate dehydrogenase (lipoamide) (EC 1.2.4.2), encoded by KOCFGI_02953.

Genes: KOCFGI_02953, KOCFGI_05155, KOCFGI_03095, KOCFGI_01208, KOCFGI_02551, KOCFGI_02947, KOCFGI_05234